KBase model GCF_000767615.3: Oxidative Phosphorylation
Organism: Pandoraea pnomenusa
12 reactions and 43 genes.
The model file names no subsystems; reactions are grouped by the subsystem or pathway that their identifiers have in BiGG, VMH, KEGG or MetaCyc, so a group may be only a fragment of its pathway.

1. hydrogenase (ubiquinone-8: 2 protons) (rxn10118_c0), EC 1.18.99.1
   2 H+ [cytosol] + H2 [cytosol] + Ubiquinone-8 [cytosol] → 2 H+ [extracellular space] + Ubiquinol-8 [cytosol]
   Genes: LV28_RS45775 and LV28_RS33120

2. succinate dehyrdogenase (rxn10126_c0)
   FADH2 + Ubiquinone-8 → FAD + H+ + Ubiquinol-8  (cytosol)
   Genes: (LV28_RS39005 and LV28_RS39000) or LV28_RS39015 or LV28_RS39010

3. quinone reductase (rxn08976_c0), EC 1.6.5.2, 1.6.5.3
   NADH + H+ + 2-Demethylmenaquinone 8 → NAD + 2-Demethylmenaquinol 8  (cytosol)
   Genes: (LV28_RS48025 and LV28_RS32665) or LV28_RS32860

4. NAD(P) transhydrogenase (rxn10125_c0), EC 1.6.1.1
   NADH [cytosol] + NADP [cytosol] + 2 H+ [extracellular space] ⇌ NAD [cytosol] + NADPH [cytosol] + 2 H+ [cytosol]
   Genes: LV28_RS40625 and LV28_RS44195 and LV28_RS44190 and LV28_RS44185 and LV28_RS40630 and LV28_RS40620

5. lactate oxidation (rxn08792_c0), EC 1.1.2.3
   L-Lactate + Ubiquinone-8 → Pyruvate + Ubiquinol-8  (cytosol)
   Genes: LV28_RS41610 and LV28_RS31065

6. formate dehydrogenase (quinone-8: 2 protons) (rxn10114_c0), EC 1.2.2.1
   Formate [cytosol] + 3 H+ [cytosol] + Ubiquinone-8 [cytosol] → CO2 [cytosol] + 2 H+ [extracellular space] + Ubiquinol-8 [cytosol]
   Genes: LV28_RS40520 and LV28_RS40530 and LV28_RS40515 and LV28_RS40525

7. Nitrate reductase (Ubiquinol-8) (rxn10120_c0), EC 1.7.99.4
   2 H+ [cytosol] + Nitrate [cytosol] + Ubiquinol-8 [cytosol] → H2O [cytosol] + 2 H+ [extracellular space] + Nitrite [cytosol] + Ubiquinone-8 [cytosol]
   Genes: LV28_RS30265 or (LV28_RS35705 and LV28_RS35695 and LV28_RS35710 and LV28_RS35700)

8. Nitrate reductase (Menaquinol-8) (rxn10121_c0)
   2 H+ [cytosol] + Nitrate [cytosol] + Menaquinol 8 [cytosol] ⇌ H2O [cytosol] + 2 H+ [extracellular space] + Nitrite [cytosol] + Menaquinone 8 [cytosol]
   Genes: LV28_RS30255 or LV28_RS30265 or (LV28_RS35705 and LV28_RS35695 and LV28_RS35710 and LV28_RS35700)

9. NADH dehydrogenase (menaquinone-8 & 0 protons) (rxn08971_c0), EC 1.6.5.3
   NADH + H+ + Menaquinone 8 → NAD + Menaquinol 8  (cytosol)
   Genes: (LV28_RS48025 and LV28_RS32665) or LV28_RS32860

10. cytochrome oxidase bd (menaquinol-8: 2 protons) (rxn10806_c0)
   0.5 O2 [cytosol] + 2 H+ [cytosol] + Menaquinol 8 [cytosol] → H2O [cytosol] + 2 H+ [extracellular space] + Menaquinone 8 [cytosol]
   Genes: LV28_RS26085 or (LV28_RS42975 and LV28_RS31395) or (LV28_RS45775 and LV28_RS33120) or LV28_RS26080 or (LV28_RS41245 and LV28_RS42985 and LV28_RS31405) or (LV28_RS45780 and LV28_RS33115) or LV28_RS39015 or (LV28_RS42990 and LV28_RS41240 and LV28_RS31410) or (LV28_RS41250 and LV28_RS31400 and LV28_RS42980)

11. glycerol-3-phosphate dehydrogenase (menaquinone-8) (rxn08557_c0), EC 1.1.99.5
   Glycerol-3-phosphate + Menaquinone 8 → Glycerone-phosphate + Menaquinol 8  (cytosol)
   Genes: LV28_RS33060

12. L-Lactate dehydrogenase (menaquinone) (rxn08793_c0), EC 1.1.2.3
   L-Lactate + Menaquinone 8 → Pyruvate + Menaquinol 8  (cytosol)
   Genes: LV28_RS31065 and LV28_RS41610